AGORA2 Enterococcus sp GMD4E: Bile acid metabolism
Organism: Enterococcus sp GMD4E
4 reactions and 2 genes.

1. Glycochenodeoxycholate hydrolysis by bile salt hydrolase (EC 3.5.1.24)
   glycochenodeoxycholate + H2O → chenodeoxycholate + Glycine + H+  (extracellular space)
   Genes: 1169668.3.1203_18.peg or 1169668.3.2169_18.peg

2. Glycocholate hydrolysis by bile salt hydrolase (EC 3.5.1.24)
   glycocholate + H2O → Cholate + Glycine + H+  (extracellular space)
   Genes: 1169668.3.1203_18.peg or 1169668.3.2169_18.peg

3. Taurochenodeoxycholate hydrolysis by bile salt hydrolase (EC 3.5.1.24, EC 3.5.1.74)
   H2O + taurochenodeoxycholate → chenodeoxycholate + H+ + Taurine  (extracellular space)
   Genes: 1169668.3.1203_18.peg or 1169668.3.2169_18.peg

4. Taurocholate hydrolysis by bile salt hydrolase (EC 3.5.1.24)
   H2O + taurocholate → Cholate + H+ + Taurine  (extracellular space)
   Genes: 1169668.3.1203_18.peg or 1169668.3.2169_18.peg

Genes: 1169668.3.1203_18.peg, 1169668.3.2169_18.peg